Taurine and hypotaurine metabolism in Salmonella enterica subsp enterica serovar Montevideo str 414877
Subsystem of AGORA2 Salmonella enterica subsp enterica serovar Montevideo str 414877, a genome-scale metabolic model of Salmonella enterica subsp enterica serovar Montevideo str 414877, version 2.01. It holds 3 reactions and 7 genes.

- L-cysteate(1-) + proton → Carbon dioxide + Taurine in the cytosol. 3-Sulfoalanine Carboxy-Lyase (EC 4.1.1.15, 4.1.1.29), encoded by WP_000978690.1 or WP_001278580.1.
- L-arginine + Taurine ⇌ Ornithine + Taurocyamine in the cytosol. L-arginine:taurine amidinotransferase, encoded by SEEM877_RS31515 or WP_000130179.1 or SEEM877_RS36620 or SEEM877_RS36310.
- Water + Hypotaurine + Nicotinamide adenine dinucleotide ⇌ proton + Nicotinamide adenine dinucleotide - reduced + Taurine in the cytosol. Hypotaurine:NAD+ Oxidoreductase, encoded by WP_000160775.1.